Toluene degradation in Pseudomonas aeruginosa DQ8
Subsystem of AGORA2 Pseudomonas aeruginosa DQ8, a genome-scale metabolic model of Pseudomonas aeruginosa DQ8, version 2.01. It holds 4 reactions and 12 genes.
Reactions are grouped by the subsystem they have in other AGORA2 strains.

- (Hydroxymethylphenyl)succinyl-CoA + NAD+ <-> Benzoylsuccinyl-CoA + H+ + NADH in the cytoplasm. (3S)-3-Hydroxyacyl-CoA:NAD+ oxidoreductase, encoded by WP_019395753.1 or B350_RS0123290 or B350_RS0126680 or B350_RS0106000 or B350_RS0123850 or WP_003114059.1 or B350_RS0130625 or WP_003120637.1 or B350_RS0101650 or WP_019396580.1.
- 3-Methylbenzaldehyde + H2O + NADP+ <-> 2 H+ + m-toluate + NADPH in the cytoplasm. 3-Methylbenzaldehyde: NADP+ Oxidoreductase, encoded by WP_019396126.1.
- Benzaldehyde + H2O + NADP+ <-> benzoate + 2 H+ + NADPH in the cytoplasm. benzaldehyde:NADP+ oxidoreductase, encoded by WP_019396126.1.
- 4-Methylmuconolactone <-> 3-Methylmuconolactone in the cytoplasm. 4-Carboxymethyl-4-methylbut-2-en-1,4-olide methylmutase, encoded by WP_003106314.1.